Pathway: Glyoxylate and dicarboxylate metabolism - Thermosynechococcus sp. CL-1
KEGG pathway thec00630
Organism: Thermosynechococcus sp. CL-1 (Prokaryotes > Bacteria > Cyanobacteriota > Thermosynechococcus)
Derived from the reference map by orthology, which does not show that the pathway is active here.
Only part of this genome's gene assignments is listed here.
Class: Metabolism > Carbohydrate metabolism

[Reactions]
* D-Ribulose 1,5-bisphosphate => 2-Phosphoglycolate + 3-Phospho-D-glycerate. D-Ribulose 1,5-bisphosphate + Oxygen <=> 3-Phospho-D-glycerate + 2-Phosphoglycolate (R03140, EC 4.1.1.39). Catalysed by ribulose-bisphosphate carboxylase small chain: FFX45_07925.
* Glycolate + Oxygen <=> Glyoxylate + Hydrogen peroxide (R00475, EC 1.1.3.15). Catalysed by glycolate dehydrogenase FAD-linked subunit: FFX45_08580.
* Glycine => Ammonia. Glycine + Tetrahydrofolate + NAD+ <=> 5,10-Methylenetetrahydrofolate + Ammonia + CO2 + NADH + H+ (R01221, EC 1.4.1.27). Catalysed by glycine cleavage system P protein (glycine dehydrogenase): gcvP (FFX45_08465); dihydrolipoyl dehydrogenase: lpdA (FFX45_01660); glycine cleavage system T protein (aminomethyltransferase): gcvT (FFX45_12175); glycine cleavage system H protein: gcvH (FFX45_05635).
* Citrate <=> cis-Aconitate. Citrate <=> cis-Aconitate + H2O (R01325, EC 4.2.1.3). Catalysed by aconitate hydratase 2 / 2-methylisocitrate dehydratase: acnB (FFX45_10445).
* cis-Aconitate <=> Isocitrate. Isocitrate <=> cis-Aconitate + H2O (R01900, EC 4.2.1.3). Catalysed by aconitate hydratase 2 / 2-methylisocitrate dehydratase: acnB.
* Glycolate => Glyoxylate. Glycolate + Acceptor <=> Glyoxylate + Reduced acceptor (R00476, EC 1.1.99.14). Catalysed by glycolate dehydrogenase FAD-linked subunit: FFX45_08580.
* L-Glutamate => L-Glutamine. ATP + L-Glutamate + Ammonia <=> ADP + Orthophosphate + L-Glutamine (R00253, EC 6.3.1.2). Catalysed by glutamine synthetase: glnA (FFX45_05895).
* Acetate => Acetyl-CoA. ATP + Acetate + CoA <=> AMP + Diphosphate + Acetyl-CoA (R00235, EC 6.2.1.1). Catalysed by acetyl-CoA synthetase: acs (FFX45_01565).
* N-Formylderivatives => Formate. 10-Formyltetrahydrofolate + H2O <=> Formate + Tetrahydrofolate (R00944, EC 3.5.1.10). Catalysed by formyltetrahydrofolate deformylase: purU (FFX45_08640).

[Modules complete in this genome]
* Glycine cleavage system (M00621)
